AGORA2 Pseudomonas fragi B25: Valine, leucine, and isoleucine metabolism
Organism: Pseudomonas fragi B25
44 reactions and 45 genes.
Reactions are grouped by the subsystem they have in other AGORA2 strains.

1. (R)-2,3-Dihydroxy-3-methylpentanoate:NADP+ oxidoreductase (23DHMPO), EC 1.1.1.86
   (R)-2,3-Dihydroxy-3-methylpentanoate + NADP+ <-> (R)-3-Hydroxy-3-methyl-2-oxopentanoate + H+ + NADPH  (cytoplasm)
   Genes: O5A_RS0122220
   MetaNetX MNXR83171

2. (S)-2-Aceto-2-hydroxybutanoate isomerase (2AHBUTI), EC 1.1.1.86, 5.4.99.3
   (S)-2-Aceto-2-hydroxybutanoate <-> (R)-3-Hydroxy-3-methyl-2-oxopentanoate  (cytoplasm)
   Genes: O5A_RS0122220
   MetaNetX MNXR76597

3. (S)-2-methylbutanoyl-CoA:enzyme N6-(dihydrolipoyl)lysine S-(2-methylbutanoyl)transferase (2MEBCOADH), EC 2.3.1.168
   2-methylbutanoyl-CoA(4-) + dihydrolipoamide <-> S-(2-Methylbutanoyl)-dihydrolipoamide + CoA  (cytoplasm)
   Genes: O5A_RS0111965
   MetaNetX MNXR80058

4. 3-methylbutanoyl-CoA:enzyme N6-(dihydrolipoyl)lysine (3MEBCOADH), EC 2.3.1.168
   dihydrolipoamide + Isovaleryl-CoA <-> S-(2-Methylbutanoyl)-dihydrolipoamide + CoA  (cytoplasm)
   Genes: O5A_RS0111965
   MetaNetX MNXR80105

5. LPAMMBT2, EC 1.2.4.4
   2-Methyl-1-hydroxybutyl-TPP + lipoamide <-> S-(2-Methylbutanoyl)-dihydrolipoamide + Thiamine diphosphate  (cytoplasm)
   Genes: O5A_RS0111955 and O5A_RS0111960
   MetaNetX MNXR80309

6. Branched-chain alpha-keto acid dehydrogenase, E1 component, beta subunit (EC 1.2.4.4) (3MOBDC2)
   3-methyl-2-oxobutanoate + H+ + Thiamine diphosphate -> 2-Methyl-1-hydroxypropyl-TPP + CO2  (cytoplasm)
   Genes: O5A_RS0111955 and O5A_RS0111960
   MetaNetX MNXR75110

7. LPAMMPT, EC 1.2.4.4
   2-Methyl-1-hydroxypropyl-TPP + lipoamide <-> S-(2-Methylpropanoyl)-dihydrolipoamide + Thiamine diphosphate  (cytoplasm)
   Genes: O5A_RS0111955 and O5A_RS0111960
   MetaNetX MNXR80306

8. 2-methylpropanoyl-coa[c]:enzyme N6-(dihydrolipoyl)lysine (DHLCOALT), EC 2.3.1.168
   dihydrolipoamide + isobutyryl-CoA(4-) <-> S-(2-Methylpropanoyl)-dihydrolipoamide + CoA  (cytoplasm)
   Genes: O5A_RS0111965
   MetaNetX MNXR79575

9. 3 methyl 2 oxopentanoate decarboxylase (3MOPDC2), EC 1.2.4.4
   3-methyl-2-oxopentanoate + H+ + Thiamine diphosphate -> 2-Methyl-1-hydroxybutyl-TPP + CO2  (cytoplasm)
   Genes: O5A_RS0111960 and O5A_RS0111955
   MetaNetX MNXR80308

10. 4-methyl-2-oxopentanoate decarboxylase (4MOPDC2), EC 1.2.4.4
   4-methyl-2-oxopentanoate + H+ + Thiamine diphosphate -> 3-Methyl-1-hydroxybutyl-TPP + CO2  (cytoplasm)
   Genes: O5A_RS0111960 and O5A_RS0111955
   MetaNetX MNXR75112

11. LPAMMBT, EC 1.2.4.4
   3-Methyl-1-hydroxybutyl-TPP + lipoamide <-> S-(3-Methylbutanoyl)-dihydrolipoamide + Thiamine diphosphate  (cytoplasm)
   Genes: O5A_RS0111960 and O5A_RS0111955
   MetaNetX MNXR80307

12. (S)-2-Aceto-2-hydroxybutanoate pyruvate-lyase (carboxylating) (ACHBPL), EC 2.2.1.6
   2-Oxobutanoate + Hydroxy ethyl Thiamin diphosphate <-> (S)-2-Aceto-2-hydroxybutanoate + Thiamine diphosphate  (cytoplasm)
   Genes: O5A_RS0122225 and O5A_RS0122230
   MetaNetX MNXR79679

13. pyruvatethiamin diphosphate acetaldehydetransferase (ACLS_a), EC 2.2.1.6
   H+ + Pyruvate + Thiamine diphosphate -> CO2 + Hydroxy ethyl Thiamin diphosphate  (cytoplasm)
   Genes: (O5A_RS0122230 and O5A_RS0122225) or O5A_RS0121385
   MetaNetX MNXR73600

14. 2-Acetolactate pyruvate-lyase (carboxylating) (ACLS_b), EC 2.2.1.6
   (S)-2-Acetolactate + Thiamine diphosphate <-> Hydroxy ethyl Thiamin diphosphate + Pyruvate  (cytoplasm)
   Genes: O5A_RS0122225 and O5A_RS0122230
   MetaNetX MNXR70454

15. Valine-pyruvate aminotransferase, reversible (VPAMTr), EC 2.6.1.66
   Pyruvate + L-valine <-> 3-methyl-2-oxobutanoate + L-alanine  (cytoplasm)
   Genes: O5A_RS0122285
   MetaNetX MNXR5342

16. 3-methyl-2-oxobutanoate synthase (3MOBS), EC 2.3.3.13, 4.1.3.12
   3-Carboxy-3-hydroxy-4-methylpentanoate + CoA + H+ <-> 3-methyl-2-oxobutanoate + Acetyl-CoA + H2O  (cytoplasm)
   Genes: O5A_RS0102555
   MetaNetX MNXR3135

17. Valine dehydrogenase (NAD+) (L_VALMOD), EC 1.4.1.23
   H2O + NAD+ + L-valine <-> 3-methyl-2-oxobutanoate + H+ + NADH + Ammonium  (cytoplasm)
   Genes: O5A_RS0116740 or O5A_RS0114095
   MetaNetX MNXR93715

18. Valine Transaminase (VALTA), EC 2.6.1.42, 2.6.1.6
   2-Oxoglutarate + L-valine <-> 3-methyl-2-oxobutanoate + L-glutamate  (cytoplasm)
   Genes: O5A_RS0121395
   KEGG R01214; MetaNetX MNXR96230

19. Isoleucine Transaminase (ILETA), EC 2.6.1.42
   2-Oxoglutarate + L-isoleucine <-> 3-methyl-2-oxopentanoate + L-glutamate  (cytoplasm)
   Genes: O5A_RS0121395
   Rhea 24804; KEGG R02199; MetaNetX MNXR96228

20. Leucine Transaminase (LEUTA), EC 2.6.1.42, 2.6.1.6, 2.6.1.67
   2-Oxoglutarate + L-leucine <-> 4-methyl-2-oxopentanoate + L-glutamate  (cytoplasm)
   Genes: O5A_RS0121395
   Rhea 18324; KEGG R01090; MetaNetX MNXR96229

21. Lipoamide synthase (LPAMS), EC 1.2.4.1
   S-Acetyldihydrolipoamide + Thiamine diphosphate -> Hydroxy ethyl Thiamin diphosphate + lipoamide  (cytoplasm)
   Genes: O5A_RS0121385
   MetaNetX MNXR79609

22. (S)-2-methylbutanoyl-coa[c]:acceptor 2,3-oxidoreductase (2MECOAOX), EC 1.3.8.1, 1.3.8.7, 1.3.99.12
   2-methylbutanoyl-CoA(4-) + FAD <-> 2-methylcrotonoyl-CoA(4-) + FADH2  (cytoplasm)
   Genes: O5A_RS0107750
   MetaNetX MNXR81481

23. 3-hydroxyisobutyryl-CoA hydrolase (3HBCOAHL), EC 3.1.2.4
   (S)-3-Hydroxyisobutyryl-CoA + H2O -> 3-hydroxy-2-methylpropanoate + CoA + H+  (cytoplasm)
   Genes: O5A_RS0110970
   MetaNetX MNXR32754

24. 3 hydroxyisobutyrate dehydrogenase (HIBD), EC 1.1.1.31
   3-hydroxy-2-methylpropanoate + NAD+ -> 2-methyl-3-oxopropanoate + H+ + NADH  (cytoplasm)
   Genes: O5A_RS0122910 or O5A_RS0104770
   MetaNetX MNXR2960

25. methylmalonate-semialdehyde dehydrogenase (MMSAD1), EC 1.2.1.27
   2-methyl-3-oxopropanoate + CoA + NAD+ -> CO2 + NADH + Propanoyl-CoA  (cytoplasm)
   Genes: O5A_RS0123190 or O5A_RS0122915
   MetaNetX MNXR3609

26. (S)-2-methylbutanoyl-CoA:oxygen 2,3-oxidoreductase (ACOAD20), EC 1.3.8.1
   2 2-methylbutanoyl-CoA(4-) + O2 -> 2 2-methylcrotonoyl-CoA(4-) + 2 H2O  (cytoplasm)
   Genes: O5A_RS0108065 or O5A_RS0107025 or O5A_RS0107065 or O5A_RS0111055 or O5A_RS0104170 or O5A_RS0110975 or O5A_RS0110985 or O5A_RS0104445
   MetaNetX MNXR79601

27. 3-Methylbutanoyl-CoA:(acceptor) 2,3-oxidoreductase (ACOAD8), EC 1.3.8.4
   FAD + Isovaleryl-CoA <-> 3-methylbut-2-enoyl-CoA(4-) + FADH2  (cytoplasm)
   Genes: O5A_RS0116770
   MetaNetX MNXR81484

28. Methylcrotonyl-CoA carboxylase (MCCCr), EC 6.4.1.4
   3-methylbut-2-enoyl-CoA(4-) + ATP + Bicarbonate <-> trans-3-methylglutaconyl-CoA(5-) + ADP + H+ + phosphate  (cytoplasm)
   Genes: O5A_RS0116755 or (O5A_RS0116765 and unknown gene)
   MetaNetX MNXR3438

29. (S)-3-Hydroxy-3-methylglutaryl-CoA hydro-lyase (MGCOAH), EC 4.2.1.18
   Hydroxymethylglutaryl-CoA <-> trans-3-methylglutaconyl-CoA(5-) + H2O  (cytoplasm)
   Genes: O5A_RS0116760
   MetaNetX MNXR3519

30. acyl-CoA dehydrogenase (Isobutiryl-CoA) (ACOADH2), EC 1.3.8.1
   2 isobutyryl-CoA(4-) + O2 -> 2 2-Methylprop-2-enoyl-CoA + 2 H2O  (cytoplasm)
   Genes: O5A_RS0104170 or O5A_RS0110985 or O5A_RS0104445 or O5A_RS0110975
   MetaNetX MNXR428

31. 2-Methylpropanoyl-coa[c]:(acceptor) 2,3-oxidoreductase (IBCOAMPO), EC 1.3.8.1, 1.3.8.7, 1.3.99.12
   FAD + isobutyryl-CoA(4-) <-> 2-Methylprop-2-enoyl-CoA + FADH2  (cytoplasm)
   Genes: O5A_RS0107750
   MetaNetX MNXR81485

32. dihydroxy-acid dehydratase (2,3-dihydroxy-3-methylbutanoate) (DHAD1), EC 4.2.1.9
   (R)-2,3-Dihydroxy-3-methylbutanoate -> 3-methyl-2-oxobutanoate + H2O  (cytoplasm)
   Genes: O5A_RS0118130
   MetaNetX MNXR68691

33. Dihydroxy-acid dehydratase (2,3-dihydroxy-3-methylpentanoate) (DHAD2), EC 4.2.1.9
   (R)-2,3-Dihydroxy-3-methylpentanoate -> 3-methyl-2-oxopentanoate + H2O  (cytoplasm)
   Genes: O5A_RS0118130
   MetaNetX MNXR79704

34. 3-isopropylmalate dehydrogenase (EC 1.1.1.85) (IPMDr)
   3-Carboxy-2-hydroxy-4-methylpentanoate + NAD+ <-> 3-Carboxy-4-methyl-2-oxopentanoate + H+ + NADH  (cytoplasm)
   Genes: O5A_RS0107180
   MetaNetX MNXR3132

35. 3-isopropylmalate dehydratase (IPPMIa), EC 4.2.1.33
   3-Carboxy-2-hydroxy-4-methylpentanoate <-> 2-Isopropylmaleate + H2O  (cytoplasm)
   Genes: O5A_RS0107170 or O5A_RS0107165 or (O5A_RS0107165 and O5A_RS0107170)
   MetaNetX MNXR3134

36. 2-isopropylmalate hydratase (IPPMIb), EC 4.2.1.33
   2-Isopropylmaleate + H2O <-> 3-Carboxy-3-hydroxy-4-methylpentanoate  (cytoplasm)
   Genes: O5A_RS0107170 or O5A_RS0107165 or (O5A_RS0107165 and O5A_RS0107170)
   MetaNetX MNXR3133

37. ketol-acid reductoisomerase (2,3-dihydroxy-3-methylbutanoate) (KARA1), EC 1.1.1.86
   (R)-2,3-Dihydroxy-3-methylbutanoate + NADP+ <-> (S)-2-Acetolactate + H+ + NADPH  (cytoplasm)
   Genes: O5A_RS0122220
   MetaNetX MNXR69294

38. (S)-2-Acetolactate isomerase (ALACI), EC 5.4.99.3, 1.1.1.86
   (S)-2-Acetolactate <-> 2-Oxo-3-hydroxyisovalerate  (cytoplasm)
   Genes: O5A_RS0122220
   MetaNetX MNXR74397

39. ketol-acid reductoisomerase (2,3-dihydroxy-3-methylbutanoate) (KARA3), EC 1.1.1.86
   (R)-2,3-Dihydroxy-3-methylbutanoate + NADP+ <-> 2-Oxo-3-hydroxyisovalerate + H+ + NADPH  (cytoplasm)
   Genes: O5A_RS0122220
   MetaNetX MNXR74267

40. L-leucine:NAD+ oxidoreductase(deaminating) irreversible (LLEUD)
   H2O + L-leucine + NAD+ -> 4-methyl-2-oxopentanoate + H+ + NADH + Ammonium  (cytoplasm)
   Genes: O5A_RS0116740 or O5A_RS0114095

41. ile-L[c]:nad[c]+ oxidoreductase(deaminating) irreversible (L_ILE3MRi)
   H2O + L-isoleucine + NAD+ -> 3-methyl-2-oxopentanoate + H+ + NADH + Ammonium  (cytoplasm)
   Genes: O5A_RS0116740 or O5A_RS0114095

42. 2-Methylacetyl-CoA thiolase (MACCOAT), EC 2.3.1.16
   2-methylacetoacetyl-CoA(4-) + CoA -> Acetyl-CoA + Propanoyl-CoA  (cytoplasm)
   Genes: O5A_RS0104775 or O5A_RS0107155 or O5A_RS0110990 or O5A_RS0107090 or O5A_RS0110425 or O5A_RS0123080 or O5A_RS0107070
   MetaNetX MNXR342

43. methylmalonate-semialdehyde dehydrogenase (malonic semialdehyde) (MMSAD3), EC 1.2.1.27
   CoA + 3-oxopropanoate + NAD+ -> Acetyl-CoA + CO2 + NADH  (cytoplasm)
   Genes: O5A_RS0122915 or O5A_RS0123190
   MetaNetX MNXR3607

44. 3-oxoacid CoA-transferase (Succinyl-CoA: acetoacetate) (OCOAT1), EC 2.8.3.5
   Acetoacetate + Succinyl-CoA -> Acetoacetyl-CoA + Succinate  (cytoplasm)
   Genes: O5A_RS0103275 or O5A_RS0110420 or O5A_RS0110415 or O5A_RS0103270